AGORA 1.03 Corynebacterium aurimucosum ATCC 700975: Unassigned
Organism: Corynebacterium aurimucosum ATCC 700975
6 reactions and 7 genes.

reaction | equation | compartment | EC | gene rule | PMID
r0318i: Propanoate:CoA ligase (AMP-forming) irreversible | ATP + H+ + propionate => Propinol adenylate + Diphosphate | cytosol | - | g.2212.peg.2006 | -
r0220: Propinol Adenylate:Coa Ligase (AMP-Forming) Ec:6.2.1.17 Ec:6.2.1.1 | Propinol adenylate + CoA <=> AMP + H+ + Propanoyl-CoA | cytosol | - | g.2212.peg.2006 | -
r0392: D-Glyceraldehyde:NAD+ Oxidoreductase Ec:1.2.1.3 | D-Glyceraldehyde + H2O + NAD+ <=> D-glycerate + 2 H+ + NADH | cytosol | - | g.2212.peg.2300 or g.2212.peg.1211 or g.2212.peg.1300 | -
r0339: ATP:(R)-Glycerate 3-Phosphotransferase Ec:2.7.1.31 | ATP + D-glycerate => 3-Phospho-D-glycerate + ADP + H+ | cytosol | - | g.2212.peg.415 or g.2212.peg.482 | -
r0422: Isocitrate:NADP+ Oxidoreductase (Decarboxylating) Ec:1.1.1.42 | Isocitrate + NADP+ <=> oxalatosuccinate(3-) + H+ + NADPH | cytosol | 1.1.1.42 | g.2212.peg.2267 | -
r0082: Oxalosuccinate:NADP+ Oxidoreductase (Decarboxylating) Ec:1.1.1.42 | oxalatosuccinate(3-) + H+ => 2-Oxoglutarate + CO2 | cytosol | 1.1.1.42 | g.2212.peg.2267 | -

Genes: g.2212.peg.2267, g.2212.peg.2006, g.2212.peg.415, g.2212.peg.482, g.2212.peg.2300, g.2212.peg.1211, g.2212.peg.1300